Propanoate metabolism in Escherichia coli 1827 70
Subsystem of AGORA2 Escherichia coli 1827 70, a genome-scale metabolic model of Escherichia coli 1827 70, version 2.01. It holds 17 reactions and 29 genes.

1. 2-Hydroxybutyrate:NAD+ Oxidoreductase, EC 1.1.1.27
   2-Hydroxybutyrate + NAD+ ⇌ 2-Oxobutanoate + H+ + NADH  (cytosol)
   Genes: EC182770_RS13550

2. 2-Oxobutanoate formate lyase, EC 2.3.1.54
   2-Oxobutanoate + CoA → Formate + Propanoyl-CoA  (cytosol)
   Genes: (EC182770_RS07130 or EC182770_RS11735 or EC182770_RS07805 or EC182770_RS16280) or EC182770_RS16280

3. 2-Methylcitrate Synthase, EC 2.3.3.5
   H2O + Oxaloacetate + Propanoyl-CoA → 2-methylcitrate(3-) + CoA + H+  (cytosol)
   Genes: (WP_001285927.1 or EC182770_RS04655) or EC182770_RS24465

4. 2-methylcitrate dehydratase, EC 4.2.1.79
   2-methylcitrate(3-) → (Z)-but-2-ene-1,2,3-tricarboxylate + H2O  (cytosol)
   Genes: WP_001275859.1 or EC182770_RS04660

5. 2-methylisocitrate dehydratase, EC 4.2.1.99
   (Z)-but-2-ene-1,2,3-tricarboxylate + H2O → (2S,3R)-3-hydroxybutane-1,2,3-tricarboxylate  (cytosol)

6. methylisocitrate lyase, EC 4.1.3.30
   (2S,3R)-3-hydroxybutane-1,2,3-tricarboxylate ⇌ Pyruvate + Succinate  (cytosol)
   Genes: WP_000052206.1 or EC182770_RS04650

7. Malonyl CoA pyruvate carboxytransferase
   Malonyl-CoA + Pyruvate ⇌ Acetyl-CoA + Oxaloacetate  (cytosol)
   Genes: WP_000013047.1 or EC182770_RS23145

8. S 2 Methyl 3 oxopropanoyl CoA pyruvate carboxyltransferase
   (S)-methylmalonyl-CoA(5-) + Pyruvate ⇌ Oxaloacetate + Propanoyl-CoA  (cytosol)
   Genes: WP_000013047.1 or EC182770_RS23145

9. Propanoyl-CoA:acetyl-CoA C-acyltransferase
   choloyl-CoA(4-) + Propanoyl-CoA ⇌ 3alpha,7alpha,12alpha-trihydroxy-24-oxo-5beta-cholestan-26-oyl-CoA(4-) + CoA  (cytosol)
   Genes: WP_001335915.1 or EC182770_RS04700

10. Phosphate acetyltransferase, EC 2.3.1.8
   phosphate + Propanoyl-CoA → CoA + Propanoyl phosphate  (cytosol)
   Genes: EC182770_RS20575 or WP_000086722.1

11. Propionate kinase, EC 2.7.2.1
   ADP + Propanoyl phosphate ⇌ ATP + Propionate  (cytosol)
   Genes: WP_000095707.1 or EC182770_RS20580

12. Acetate Coenzyme A Ligase (ADP-Forming), EC 6.2.1.13
   ATP + CoA + Propionate → ADP + phosphate + Propanoyl-CoA  (cytosol)
   Genes: (EC182770_RS04665 or WP_000010308.1) and unknown gene

13. Acetyl Coenzyme A Synthase (Propionate), EC 6.2.1.17
   ATP + CoA + Propionate → AMP + Propanoyl-CoA + Diphosphate  (cytosol)
   Genes: EC182770_RS04665 or WP_000010308.1

14. 3-Hydroxypropionate Dehydrogenase, EC 1.1.1.59
   3-hydroxypropionate + NAD+ ⇌ H+ + 3-oxopropanoate + NADH  (cytosol)
   Genes: EC182770_RS09365

15. 3-Oxopropanoate:NADP+ oxidoreductase (decarboxylating, CoA-acetylating)
   CoA + 3-oxopropanoate + NADP+ ⇌ H+ + Malonyl-CoA + NADPH  (cytosol)
   Genes: WP_000799956.1 or EC182770_RS14570

16. Acetoacetyl Coenzyme A:Acetate Coa-Transferase, EC 6.2.1.16
   Acetoacetate + ATP + CoA → Acetoacetyl-CoA + AMP + Diphosphate  (cytosol)
   Genes: (EC182770_RS01640 or WP_000758422.1) and unknown gene

17. Methylmalonyl-CoA mutase, EC 5.4.99.2
   Succinyl-CoA ⇌ (R)-methylmalonyl-CoA(5-)  (cytosol)
   Genes: EC182770_RS17425 or WP_000073223.1